Aminoacyl-tRNA biosynthesis - Methanococcus maripaludis X1
KEGG pathway mmd00970
Organism: Methanococcus maripaludis X1 (Prokaryotes > Archaea > Methanobacteriota > Methanococcus)
Genes are placed on KEGG's reference pathway by orthology. The organism may not use every step.
Class: Genetic Information Processing > Translation

## Reactions
  L-Tyrosine => L-Tyrosyl-tRNA(Tyr). ATP + L-Tyrosine + tRNA(Tyr) <=> AMP + Diphosphate + L-Tyrosyl-tRNA(Tyr) (R02918, EC 6.1.1.1). Catalysed by tyrosyl-tRNA synthetase: GYY_01350.
  L-Alanine => L-Alanyl-tRNA. ATP + L-Alanine + tRNA(Ala) <=> AMP + Diphosphate + L-Alanyl-tRNA (R03038, EC 6.1.1.7). Catalysed by alanyl-tRNA synthetase: alaS (GYY_02055).
  L-Arginine => L-Arginyl-tRNA(Arg). ATP + L-Arginine + tRNA(Arg) <=> AMP + Diphosphate + L-Arginyl-tRNA(Arg) (R03646, EC 6.1.1.19). Catalysed by arginyl-tRNA synthetase: argS (GYY_05960).
  L-Aspartate => L-Aspartyl-tRNA(Asn). ATP + L-Aspartate + tRNA(Asn) <=> AMP + Diphosphate + L-Aspartyl-tRNA(Asn) (R03647, EC 6.1.1.23). Catalysed by nondiscriminating aspartyl-tRNA synthetase: aspC (GYY_08935).
  L-Asparaginyl-tRNA(Asn) => L-Aspartyl-tRNA(Asn). L-Asparaginyl-tRNA(Asn) + L-Glutamate + Orthophosphate + ADP <=> L-Aspartyl-tRNA(Asn) + L-Glutamine + ATP + H2O (R04212, EC 6.3.5.6). Catalysed by aspartyl-tRNA(Asn)/glutamyl-tRNA(Gln) amidotransferase subunit A: gatA (GYY_08390); aspartyl-tRNA(Asn)/glutamyl-tRNA(Gln) amidotransferase subunit B: gatB (GYY_05450); aspartyl-tRNA(Asn)/glutamyl-tRNA(Gln) amidotransferase subunit C: gatC (GYY_03605).
  L-Cysteine => L-Cysteinyl-tRNA(Cys). ATP + L-Cysteine + tRNA(Cys) <=> AMP + Diphosphate + L-Cysteinyl-tRNA(Cys) (R03650, EC 6.1.1.16). Catalysed by cysteinyl-tRNA synthetase: cysS (GYY_06135).
  Glutaminyl-tRNA => L-Glutamyl-tRNA(Gln). Glutaminyl-tRNA + L-Glutamate + Orthophosphate + ADP <=> L-Glutamyl-tRNA(Gln) + L-Glutamine + ATP + H2O (R03905, EC 6.3.5.7). Catalysed by aspartyl-tRNA(Asn)/glutamyl-tRNA(Gln) amidotransferase subunit A: gatA; aspartyl-tRNA(Asn)/glutamyl-tRNA(Gln) amidotransferase subunit B: gatB; aspartyl-tRNA(Asn)/glutamyl-tRNA(Gln) amidotransferase subunit C: gatC; glutamyl-tRNA(Gln) amidotransferase subunit E: GYY_07160; glutamyl-tRNA(Gln) amidotransferase subunit D: GYY_07165.
  Glycine => Glycyl-tRNA(Gly). ATP + Glycine + tRNA(Gly) <=> AMP + Diphosphate + Glycyl-tRNA(Gly) (R03654, EC 6.1.1.14). Catalysed by glycyl-tRNA synthetase: GYY_01080.
  L-Histidine => L-Histidyl-tRNA(His). ATP + L-Histidine + tRNA(His) <=> AMP + Diphosphate + L-Histidyl-tRNA(His) (R03655, EC 6.1.1.21). Catalysed by histidyl-tRNA synthetase: hisS (GYY_08925).
  L-Isoleucine => L-Isoleucyl-tRNA(Ile). ATP + L-Isoleucine + tRNA(Ile) <=> AMP + Diphosphate + L-Isoleucyl-tRNA(Ile) (R03656, EC 6.1.1.5). Catalysed by isoleucyl-tRNA synthetase: ileS (GYY_08210).
  L-Leucine => L-Leucyl-tRNA. ATP + L-Leucine + tRNA(Leu) <=> AMP + Diphosphate + L-Leucyl-tRNA (R03657, EC 6.1.1.4). Catalysed by leucyl-tRNA synthetase: leuS (GYY_02770).
  L-Lysine => L-Lysyl-tRNA. ATP + L-Lysine + tRNA(Lys) <=> AMP + Diphosphate + L-Lysyl-tRNA (R03658, EC 6.1.1.6). Catalysed by lysyl-tRNA synthetase, class I: lysK (GYY_07415).
  L-Methionine => L-Methionyl-tRNA. ATP + L-Methionine + tRNA(Met) <=> AMP + Diphosphate + L-Methionyl-tRNA (R03659, EC 6.1.1.10). Catalysed by methionyl-tRNA synthetase: metG (GYY_01680).
  L-Phenylalanine => L-Phenylalanyl-tRNA(Phe). ATP + L-Phenylalanine + tRNA(Phe) <=> AMP + Diphosphate + L-Phenylalanyl-tRNA(Phe) (R03660, EC 6.1.1.20). Catalysed by phenylalanyl-tRNA synthetase alpha chain: pheS (GYY_08320); phenylalanyl-tRNA synthetase beta chain: pheT (GYY_07110).
  L-Proline => L-Prolyl-tRNA(Pro). ATP + L-Proline + tRNA(Pro) <=> AMP + Diphosphate + L-Prolyl-tRNA(Pro) (R03661, EC 6.1.1.15). Catalysed by prolyl-tRNA synthetase: GYY_02775.
  L-Serine => L-Seryl-tRNA(Ser). ATP + L-Serine + tRNA(Ser) <=> AMP + Diphosphate + L-Seryl-tRNA(Ser) (R03662, EC 6.1.1.11). Catalysed by seryl-tRNA synthetase: GYY_05105.
  L-Threonine => L-Threonyl-tRNA(Thr). ATP + L-Threonine + tRNA(Thr) <=> AMP + Diphosphate + L-Threonyl-tRNA(Thr) (R03663, EC 6.1.1.3). Catalysed by threonyl-tRNA synthetase: GYY_02140.
  L-Tryptophan => L-Tryptophanyl-tRNA(Trp). ATP + L-Tryptophan + tRNA(Trp) <=> AMP + Diphosphate + L-Tryptophanyl-tRNA(Trp) (R03664, EC 6.1.1.2). Catalysed by tryptophanyl-tRNA synthetase: GYY_08815.
  L-Valine => L-Valyl-tRNA(Val). ATP + L-Valine + tRNA(Val) <=> AMP + Diphosphate + L-Valyl-tRNA(Val) (R03665, EC 6.1.1.9). Catalysed by valyl-tRNA synthetase: valS (GYY_03560).
  L-Aspartate => L-Aspartyl-tRNA(Asp). tRNA(Asp) + L-Aspartate + ATP <=> L-Aspartyl-tRNA(Asp) + Diphosphate + AMP (R05577, EC 6.1.1.23). Catalysed by nondiscriminating aspartyl-tRNA synthetase: aspC.
  L-Glutamate => L-Glutamyl-tRNA(Glu). tRNA(Glu) + L-Glutamate + ATP <=> L-Glutamyl-tRNA(Glu) + Diphosphate + AMP (R05578, EC 6.1.1.17). Catalysed by glutamyl-tRNA synthetase: gltX (GYY_05885).
  L-Serine => L-Seryl-tRNA(Sec). ATP + L-Serine + tRNA(Sec) <=> AMP + Diphosphate + L-Seryl-tRNA(Sec) (R08218, EC 6.1.1.11). Catalysed by seryl-tRNA synthetase: GYY_05105.
  L-Seryl-tRNA(Sec) => L-Selenocysteinyl-tRNA(Sec). L-Seryl-tRNA(Sec) + Selenophosphoric acid <=> L-Selenocysteinyl-tRNA(Sec) + Orthophosphate (R08219, EC 2.9.1.1). Catalysed by L-seryl-tRNA(Ser) seleniumtransferase: GYY_00010.
  L-Seryl-tRNA(Sec) => O-Phosphoseryl-tRNA(Sec). L-Seryl-tRNA(Sec) + ATP <=> O-Phosphoseryl-tRNA(Sec) + ADP (R08223, EC 2.7.1.164). Catalysed by O-phosphoseryl-tRNA(Sec) kinase: GYY_08290.
  O-Phosphoseryl-tRNA(Sec) => L-Selenocysteinyl-tRNA(Sec). O-Phosphoseryl-tRNA(Sec) + Selenophosphoric acid + H2O <=> L-Selenocysteinyl-tRNA(Sec) + 2 Orthophosphate (R08224, EC 2.9.1.2). Catalysed by O-phospho-L-seryl-tRNASec:L-selenocysteinyl-tRNA synthase: GYY_03500.
  O-Phospho-L-serine => O-Phosphoseryl-tRNA(Cys). O-Phospho-L-serine + tRNA(Cys) + ATP <=> O-Phosphoseryl-tRNA(Cys) + Diphosphate + AMP (R08576, EC 6.1.1.27). Catalysed by O-phosphoseryl-tRNA synthetase: GYY_02815.
  O-Phosphoseryl-tRNA(Cys) => L-Cysteinyl-tRNA(Cys). O-Phosphoseryl-tRNA(Cys) + Hydrogen sulfide <=> L-Cysteinyl-tRNA(Cys) + Orthophosphate (R08577, EC 2.5.1.73). Catalysed by Sep-tRNA:Cys-tRNA synthetase: GYY_07035.

## Other genes on the map
  GYY_t09492: tRNA-Ala [K14218]
  GYY_t09530: tRNA-Ala [K14218]
  GYY_t09514: tRNA-Arg [K14219]
  GYY_t09528: tRNA-Arg [K14219]
  GYY_t09532: tRNA-Arg [K14219]
  GYY_t09558: tRNA-Asn [K14220]
  GYY_t09506: tRNA-Asp [K14221]
  GYY_t09510: tRNA-Asp [K14221]
  GYY_t09538: tRNA-Cys [K14222]
  GYY_t09496: tRNA-Gln [K14223]
  GYY_t09516: tRNA-Glu [K14224]
  GYY_t09554: tRNA-Glu [K14224]
  GYY_t09534: tRNA-Gly [K14225]
  GYY_t09536: tRNA-Gly [K14225]
  GYY_t09550: tRNA-His [K14226]
  GYY_t09546: tRNA-Ile [K14227]
  GYY_t09552: tRNA-Leu [K14228]
  GYY_t09512: tRNA-Leu [K14228]
  GYY_t09548: tRNA-Leu [K14228]
  GYY_t09504: tRNA-Lys [K14229]
  GYY_t09508: tRNA-Lys [K14229]
  GYY_t09520: tRNA-Met [K14230]
  GYY_t09522: tRNA-Met [K14230]
  GYY_t09556: tRNA-Met [K14230]
  GYY_t09560: tRNA-Phe [K14231]
  GYY_t09500: tRNA-Pro [K14232]
  GYY_t09542: tRNA-Pro [K14232]
  GYY_t09524: tRNA-Ser [K14233]
  GYY_t09526: tRNA-Ser [K14233]
  GYY_t09540: tRNA-Ser [K14233]
  GYY_t09494: tRNA-Thr [K14234]
  GYY_t09498: tRNA-Thr [K14234]
  GYY_t09502: tRNA-Tyr [K14236]
  GYY_t09544: tRNA-Val [K14237]
  GYY_t09518: tRNA-Val [K14237]
